One subsystem of SRR9221957.asm1 (Gibbons-Lab/2021_microbiome_course_data), a genome-scale metabolic model of an organism or community that the file does not name: 19 reactions and 24 genes.
The model file names no subsystems; reactions are grouped by the subsystem or pathway that their identifiers have in BiGG, VMH, KEGG or MetaCyc, so a group may be only a fragment of its pathway.

1. 4-(cytidine 5'-diphospho)-2-C-methyl-D-erythritol kinase
   4-(cytidine 5'-diphospho)-2-C-methyl-D-erythritol + ATP => 2-phospho-4-(cytidine 5'-diphospho)-2-C-methyl-D-erythritol + ADP + H+  (cytosol)
   Genes: k79_13_20

2. Dephospho-CoA kinase
   ATP + Dephospho-CoA => ADP + CoA + H+  (cytosol)
   Genes: k79_59_56

3. ATP:GTP 3'-diphosphotransferase, EC 2.7.6.5
   ATP + GTP => AMP + Guanosine 3'-diphosphate 5'-triphosphate + H+  (cytosol)
   Genes: k79_34_3 or k79_79_7
   Rhea 22088, 22089; KEGG R00429; MetaNetX MNXR100457

4. 6-hydroxymethyl-dihydropterin pyrophosphokinase
   6-hydroxymethyl dihydropterin + ATP => 6-hydroxymethyl-dihydropterin pyrophosphate + AMP + H+  (cytosol)
   Genes: k79_134_22

5. NAD kinase
   ATP + NAD+ => ADP + NADP+ + H+  (cytosol)
   Genes: k79_34_2

6. Nicotinamide ribonucleotide phosphohydrolase
   H2O + NMN => Phosphate + N Ribosylnicotinamide  (cytosol)
   Genes: k79_116_22

7. Purine-nucleoside phosphorylase
   Phosphate + N Ribosylnicotinamide <=> Nicotinamide + Alpha-D-Ribose 1-phosphate + H+  (cytosol)
   Genes: k79_79_37

8. Nucleotide phosphatase
   Nicotinate D-ribonucleoside + Phosphate <=> Nicotinate + Alpha-D-Ribose 1-phosphate + H+  (cytosol)
   Genes: k79_79_37

9. Phosphopantothenate-cysteine ligase
   D-4'-Phosphopantothenate + CTP + L-Cysteine => N-((R)-4-Phosphopantothenoyl)-L-cysteine + CMP + Diphosphate + H+  (cytosol)
   Genes: k79_62_10

10. Pyridoxal kinase
   ATP + Pyridoxal => ADP + Pyridoxal 5'-phosphate + H+  (cytosol)
   Genes: k79_162_23

11. Riboflavin kinase
   ATP + Riboflavin C17H20N4O6 => ADP + FMN C17H19N4O9P + H+  (cytosol)
   Genes: k79_26_21

12. FMN adenylyltransferase
   ATP + FMN C17H19N4O9P + H+ => FAD + Diphosphate  (cytosol)
   Genes: k79_26_21

13. Riboflavin synthase
   4-(1-D-Ribitylamino)-5-aminouracil + 3,4-dihydroxy-2-butanone 4-phosphate => 6,7-Dimethyl-8-(1-D-ribityl)lumazine + 2 H2O + Phosphate  (cytosol)

14. Staphyloferrin A Mediated Iron Acquisition
   Fe2+ + Staphyloferrin A <=> Iron bound extracellular staphyloferrin A  (extracellular space)
   Genes: k79_160_5 and k79_160_7 and k79_160_8

15. Staphyloferrin B Mediated Iron Acquisition
   Fe2+ + Staphyloferrin B <=> Iron bound extracellular staphyloferrin B  (extracellular space)
   Genes: k79_160_5 and k79_160_7 and k79_160_8

16. Superoxide dismutase
   2 Superoxide anion + 2 H+ => Hydrogen peroxide + O2  (cytosol)
   Genes: k79_66_58

17. Hydrogen peroxide reductase (thioredoxin), EC 1.11.1.15, 1.11.1.16
   Hydrogen peroxide + Reduced thioredoxin => 2 H2O + Oxidized thioredoxin  (cytosol)
   Genes: k79_150_9 or k79_24_25 or k79_33_24 or k79_43_31 or k79_63_63 or (k79_133_78 and k79_150_9) or (k79_133_78 and k79_24_25) or (k79_150_9 and k79_63_63) or (k79_24_25 and k79_43_31) or (k79_24_25 and k79_63_63) or (k79_35_19 and k79_63_63) or (k79_43_31 and k79_63_63) or (k79_24_25 and k79_33_24 and k79_43_31) or (k79_24_25 and k79_35_19 and k79_63_63) or (k79_24_25 and k79_43_31 and k79_63_63)
   MetaNetX MNXR104815

18. Thiazole phosphate synthesis
   ATP + L-Cysteine + 1-deoxy-D-xylulose 5-phosphate + L-Tyrosine => 4-Hydroxy-benzyl alcohol + 4-Methyl-5-(2-phosphoethyl)-thiazole + L-Alanine + AMP + CO2 + H2O + Diphosphate + H+  (cytosol)
   Genes: k79_77_34

19. Uroporphyrinogen methyltransferase
   2 S-Adenosyl-L-methionine + Uroporphyrinogen III => 2 S-Adenosyl-L-homocysteine + Dihydrosirohydrochlorin + H+  (cytosol)
   Genes: k79_43_5

Genes: k79_13_20, k79_59_56, k79_26_21, k79_34_3, k79_79_7, k79_134_22, k79_34_2, k79_116_22, k79_79_37, k79_62_10, k79_162_23, k79_160_5, k79_160_7, k79_160_8, k79_66_58, k79_150_9, k79_24_25, k79_33_24, k79_43_31, k79_63_63, k79_133_78, k79_35_19, k79_77_34, k79_43_5

Subsystem: Cofactor and Prosthetic Group Metabolism